One subsystem of KBase model GCF_000299455.1, a genome-scale metabolic model of Escherichia coli O104:H4 str. 2011C-3493: 10 reactions and 6 genes.
The model file names no subsystems; reactions are grouped by the subsystem or pathway that their identifiers have in BiGG, VMH, KEGG or MetaCyc, so a group may be only a fragment of its pathway.

- ATP + heptosyl-heptosyl-kdo2-lipidA <=> ADP + 4 H+ + phospho-heptosyl-heptosyl-kdo2-lipidA in the cytosol. LPS heptose kinase I (LPS core synthesis), encoded by O3K_00690.
- ADP-L-glycero-D-manno-heptose + phospho-heptosyl-heptosyl-kdo2-lipidA <=> ADP + heptosyl-phospho-heptosyl-heptosyl-kdo2-lipidA in the cytosol. heptosyltransferase III (LPS core synthesis), encoded by O3K_00680.
- ATP + heptosyl-phospho-heptosyl-heptosyl-kdo2-lipidA <=> ADP + H+ + phospho-heptosyl-phospho-heptosyl-heptosyl-kdo2-lipidA in the cytosol. LPS heptose kinase II (LPS core synthesis), encoded by O3K_00700.
- CMP-KDO + phospho-heptosyl-phospho-heptosyl-heptosyl-kdo2-lipidA => CMP + H+ + kdo-phospho-heptosyl-phospho-heptosyl-heptosyl-kdo2-lipidA in the cytosol. 3-deoxy-D-manno-octulosonic acid transferase III (LPS core biosynthesis), no gene assigned.
- 4 H+ + dTDP-rhamnose + kdo-phospho-heptosyl-phospho-heptosyl-heptosyl-kdo2-lipidA => dTDP + inner core oligosaccharide lipid A in the cytosol. rhamnosyltransferase I (LPS core biosynthesis), no gene assigned.
- UDP-glucose + inner core oligosaccharide lipid A <=> UDP + 4 H+ + glucosyl-inner core oligosaccharide lipid A in the cytosol. glucosyltransferase I (LPS core synthesis), encoded by O3K_00685.
- UDP-glucose + glucosyl-inner core oligosaccharide lipid A => UDP + galactosyl-glucosyl-inner core oligosaccharide lipid A in the cytosol. galactosyltransferase I (LPS core synthesis), no gene assigned.
- UDP-glucose + galactosyl-glucosyl-inner core oligosaccharide lipid A <=> UDP + glucosyl-galactosyl-glucosyl-inner core oligosaccharide lipid A in the cytosol. glucosyltransferase II (LPS core synthesis), encoded by O3K_00695.
- UDP-glucose + glucosyl-galactosyl-glucosyl-inner core oligosaccharide lipid A => UDP + glucosyl-glucosyl-galactosyl-glucosyl-inner core oligosaccharide lipid A in the cytosol. glucosyltransferase III (LPS core synthesis), no gene assigned.
- ADP-L-glycero-D-manno-heptose + glucosyl-glucosyl-galactosyl-glucosyl-inner core oligosaccharide lipid A <=> ADP + core oligosaccharide lipid A in the cytosol. heptosyltransferase IV (LPS core synthesis), encoded by O3K_00710.

Genes: O3K_00700, O3K_00690, O3K_00680, O3K_00685, O3K_00710, O3K_00695

Subsystem: Lipopolysaccharide Biosynthesis / Recycling